Heme synthesis in Hafnia alvei FB1
Subsystem of AGORA2 Hafnia alvei FB1, a genome-scale metabolic model of Hafnia alvei FB1, version 2.01. It holds 9 reactions and 8 genes.
Reactions are grouped by the subsystem they have in other AGORA2 strains.

- Fe2+ + Protoporphyrin => 2 proton + Protoheme in the cytoplasm. Ferrochelatase, Cytosol, encoded by AT03_RS16395. MetaNetX MNXR70157.
- Farnesyl diphosphate + Water + Protoheme => Heme O + Diphosphate in the cytoplasm. Heme O synthase (EC 2.5.1.-), encoded by AT03_RS16645. MetaNetX MNXR83103.
- L-Glutamate 1-semialdehyde <=> 5-Amino-4-oxopentanoate in the cytoplasm. glutamate-1-semialdehyde aminotransferase (EC 5.4.3.8), encoded by AT03_RS05470. MetaNetX MNXR2422.
- 2 5-Amino-4-oxopentanoate => 2 Water + proton + Porphobilinogen in the cytoplasm. Porphobilinogen Synthase (EC 4.2.1.24), encoded by AT03_RS02085. Rhea 24067; KEGG R00036; MetaNetX MNXR103095.
- Water + 4 Porphobilinogen => Hydroxymethylbilane + 4 Ammonium in the cytoplasm. Hydroxymethylbilane Synthase (EC 2.5.1.61, 4.3.1.8), encoded by AT03_RS01795. Rhea 13188; KEGG R00084; MetaNetX MNXR100658.
- Hydroxymethylbilane => Water + Uroporphyrinogen III in the cytoplasm. Uroporphyrinogen-Iii Synthase (EC 4.2.1.75), encoded by AT03_RS01790. KEGG R03165; MetaNetX MNXR105139.
- 4 proton + Uroporphyrinogen III => 4 Carbon dioxide + Coproporphyrinogen III in the cytoplasm. Uroporphyrinogen Decarboxylase (Uroporphyrinogen Iii) (EC 4.1.1.37), encoded by AT03_RS02295. KEGG R03197; MetaNetX MNXR105140.
- Coproporphyrinogen III + 2 proton + O2 => 2 Carbon dioxide + 2 Water + Protoporphyrinogen IX in the cytoplasm. Coproporphyrinogen Oxidase (O2 Required) (EC 1.3.3.3), encoded by AT03_RS07145. Rhea 18260; KEGG R03220; MetaNetX MNXR96880.
- UroporphyrinogenI + 4 proton => 4 Carbon dioxide + Coproporphyrinogen I in the cytoplasm. uroporphyrinogen decarboxylase (uroporphyrinogen I) (EC 4.1.1.37), encoded by AT03_RS02295. MetaNetX MNXR5289.